One subsystem of 1122125.13 (emmamglass/ProbioticsAndWomensHealth), a genome-scale metabolic model of Inquilinus limosus DSM 16000: 16 reactions and 23 genes.
The model file names no subsystems; reactions are grouped by the subsystem or pathway that their identifiers have in BiGG, VMH, KEGG or MetaCyc, so a group may be only a fragment of its pathway.
Identifiers like axn:AX27061_1726 are KEGG genes, often of other species, which seem to stand in for this genome's matching genes.

reaction | equation | compartment | EC | gene rule | PMID
NAD-dependent threonine 4-phosphate dehydrogenase | 4-(Phosphonooxy)-threonine + NAD <=> 2-Amino-3-oxo-4-phosphonooxybutyrate + NADH + H+ | cytosol | 1.1.1.262 | axn:AX27061_1726 or rhj:HZY79_12550 or kus:B9G99_06615 | -
rxn05116 | H+ + 2-Amino-3-oxo-4-phosphonooxybutyrate => 3-Amino-2-oxopropyl phosphate + CO2 | cytosol | - | axn:AX27061_1726 or rhj:HZY79_12550 or kus:B9G99_06615 | -
PYRIDOXINE-4-DEHYDROGENASE-RXN | Pyridoxol + NADP <=> Pyridoxal + NADPH + H+ | cytosol | 1.1.1.65 | lxl:KDY119_02754 or bur:Bcep18194_B1236 or sro:Sros_4507 or now:GBF35_12455 or bur:Bcep18194_B2855 or rle:RL3415 or rru:Rru_A1059 or psil:PMA3_00665 or samy:DB32_004143 | -
Pyridoxal:NAD+ 4-oxidoreductase | NAD + Pyridoxal <=> 4-Pyridoxolactone + NADH + H+ | cytosol | 1.1.1.107 | noh:G5V57_22435 | -
4-Pyridoxolactone lactonohydrolase | 4-Pyridoxolactone + H2O <=> H+ + 4-Pyridoxate | cytosol | 3.1.1.27 | mesm:EJ066_21290 | -
rxn11565 | 4-Pyridoxate + NAD <=> 5-Formyl-3-hydroxy-2-methylpyridine-4-carboxylate + NADH + H+ | cytosol | 1.1.1.- | mam:Mesau_02084 | -
Rxnbwi-11.D | ATP + Pyridoxal <=> Pyridoxal phosphate + ADP + H+ | cytosol | 2.7.1.35 | rrd:RradSPS_2235 | -
Pyridoxamine:pyruvate aminotransferase | Pyruvate + PM <=> L-Alanine + Pyridoxal | cytosol | 2.6.1.30 | mesm:EJ066_21295 | -
O-Phospho-4-hydroxy-L-threonine phospho-lyase (adding water) | H2O + 4-(Phosphonooxy)-threonine => 4-Hydroxy-L-threonine + Phosphate | cytosol | 4.2.3.1 | och:CES85_3284 or ncb:C0V82_15605 | -
O-Phospho-4-hydroxy-L-threonine:2-oxoglutarate aminotransferase | 4-(Phosphonooxy)-threonine + 2-Oxoglutarate <=> 2-Oxo-3-hydroxy-4-phosphobutanoate + L-Glutamate | cytosol | 2.6.1.52 | rce:RC1_1788 | -
2.7.1.35 (Plastidal) | ATP + Pyridoxol <=> Pyridoxine phosphate + ADP + H+ | cytosol | 2.7.1.-, 2.7.1.35 | rrd:RradSPS_2235 | -
1.4.3.5 (Plastidal) | O2 + Pyridoxine phosphate => Pyridoxal phosphate + H2O2 | cytosol | 1.4.3.5 | met:M446_5868 or kna:B0W47_02410 | -
2.7.1.35 (Plastidal) | PM + ATP <=> Pyridoxamine phosphate + ADP + H+ | cytosol | 2.7.1.35 | rrd:RradSPS_2235 | -
1.4.3.5 (Plastidal) | H2O + O2 + Pyridoxamine phosphate => NH3 + Pyridoxal phosphate + H2O2 | cytosol | 1.4.3.5 | met:M446_5868 or kna:B0W47_02410 | -
Pyridoxine:oxygen oxidoreductase (deaminating) | O2 + Pyridoxol => H2O2 + Pyridoxal | cytosol | 1.1.3.12, 1.4.3.5 | met:M446_5868 or kna:B0W47_02410 or mesw:A9K65_010510 | -
Pyridoxamine:oxygen oxidoreductase (deaminating) | PM + H2O + O2 => NH3 + H2O2 + Pyridoxal | cytosol | 1.4.3.5 | met:M446_5868 or kna:B0W47_02410 | -

Genes: axn:AX27061_1726, rhj:HZY79_12550, kus:B9G99_06615, lxl:KDY119_02754, bur:Bcep18194_B1236, sro:Sros_4507, now:GBF35_12455, bur:Bcep18194_B2855, rle:RL3415, rru:Rru_A1059, psil:PMA3_00665, samy:DB32_004143, och:CES85_3284, ncb:C0V82_15605, mam:Mesau_02084, mesm:EJ066_21290, noh:G5V57_22435, rce:RC1_1788, rrd:RradSPS_2235, mesm:EJ066_21295, met:M446_5868, kna:B0W47_02410, mesw:A9K65_010510

Subsystem: Vitamin B6 metabolism